CMP-legionaminate biosynthesis I in an organism or community that the file does not name
Subsystem of Borkfalkia_sp904373255_corn_gapFilled_adapted (ParkinsonLab/Chicken_microbiome), a genome-scale metabolic model of an organism or community that the file does not name. It holds 3 reactions and 2 genes.

reaction | equation | compartment | EC | gene rule | PMID
L-glutamine:D-fructose-6-phosphate isomerase (deaminating) | L-Glutamine + D-fructose-6-phosphate <=> L-Glutamate + D-Glucosamine phosphate | cytosol | 2.6.1.16, 5.3.1.19 | k141_69_2514_4295 | -
L-glutamine:D-fructose-6-phosphate isomerase (deaminating) | L-Glutamine + 6-O-phosphonato-beta-D-fructofuranose <=> L-Glutamate + D-Glucosamine phosphate | cytosol | 2.6.1.16, 5.3.1.19 | k141_69_2514_4295 | -
D-Glucosamine 1-phosphate 1,6-phosphomutase | D-Glucosamine1-phosphate <=> D-Glucosamine phosphate | cytosol | 5.4.2.10 | k141_69_1217_2485 | -

Genes: k141_69_2514_4295, k141_69_1217_2485